Biosynthesis of cofactors - Kineococcus sp. DHX-1
KEGG pathway kih01240
Organism: Kineococcus sp. DHX-1
Genes are placed on KEGG's reference pathway by orthology. The organism may not use every step.
Only part of this genome's gene assignments is listed here.
Class: Pathway map

[Reactions]
  L-Glutamate => L-Glutamyl-tRNA(Glu). tRNA(Glu) + L-Glutamate + ATP <=> L-Glutamyl-tRNA(Glu) + Diphosphate + AMP (R05578, EC 6.1.1.17). Catalysed by glutamyl-tRNA synthetase: gltX (ACFEMC_12835).
  Malonyl-[acp] methyl ester => 3-Ketoglutaryl-[acp] methyl ester. Malonyl-[acp] methyl ester + Malonyl-[acyl-carrier protein] <=> 3-Ketoglutaryl-[acp] methyl ester + CO2 + Acyl-carrier protein (R10115, EC 2.3.1.179). Catalysed by 3-oxoacyl-[acyl-carrier-protein] synthase II: fabF (ACFEMC_07080).
  Glutaryl-[acp] methyl ester => 3-Ketopimeloyl-[acp] methyl ester. Glutaryl-[acp] methyl ester + Malonyl-[acyl-carrier protein] <=> 3-Ketopimeloyl-[acp] methyl ester + CO2 + Acyl-carrier protein (R10119, EC 2.3.1.179). Catalysed by 3-oxoacyl-[acyl-carrier-protein] synthase II: fabF.
  6-(Hydroxymethyl)-7,8-dihydropterin => Dihydropteroate. 6-(Hydroxymethyl)-7,8-dihydropterin + 4-Aminobenzoate <=> Dihydropteroate + H2O (R03066, EC 2.5.1.15). Catalysed by dihydropteroate synthase: folP (ACFEMC_18710).
  6-Hydroxymethyl-7,8-dihydropterin diphosphate => Dihydropteroate. 6-Hydroxymethyl-7,8-dihydropterin diphosphate + 4-Aminobenzoate <=> Diphosphate + Dihydropteroate (R03067, EC 2.5.1.15). Catalysed by dihydropteroate synthase: folP.
  Orotate + 5-Phospho-alpha-D-ribose 1-diphosphate => Orotidine 5'-phosphate. Orotidine 5'-phosphate + Diphosphate <=> Orotate + 5-Phospho-alpha-D-ribose 1-diphosphate (R01870, EC 2.4.2.10). Catalysed by orotate phosphoribosyltransferase: pyrE (ACFEMC_01680).
  (2S)-Lactyl-2-diphospho-5'-guanosine + 7,8-Didemethyl-8-hydroxy-5-deazariboflavin => Coenzyme F420-0. 7,8-Didemethyl-8-hydroxy-5-deazariboflavin + (2S)-Lactyl-2-diphospho-5'-guanosine <=> Coenzyme F420-0 + GMP (R09398, EC 2.7.8.28). Catalysed by LPPG:FO 2-phospho-L-lactate transferase: cofD (ACFEMC_16495).
  D-Ribose 5-phosphate + D-Glyceraldehyde 3-phosphate + L-Glutamine => Pyridoxal phosphate. D-Ribose 5-phosphate + D-Glyceraldehyde 3-phosphate + L-Glutamine <=> Pyridoxal phosphate + L-Glutamate + 3 H2O + Orthophosphate (R10089, EC 4.3.3.6). Catalysed by pyridoxal 5'-phosphate synthase pdxS subunit: pdxS (ACFEMC_08750).
  Enzyme N6-(dihydrolipoyl)lysine <=> Enzyme N6-(lipoyl)lysine. Enzyme N6-(dihydrolipoyl)lysine + NAD+ <=> Enzyme N6-(lipoyl)lysine + NADH + H+ (R07618, EC 1.8.1.4). Catalysed by dihydrolipoyl dehydrogenase: lpdA (ACFEMC_07445).
  L-Methionine => S-Adenosyl-L-methionine. Orthophosphate + Diphosphate + S-Adenosyl-L-methionine <=> ATP + L-Methionine + H2O (R00177, EC 2.5.1.6). Catalysed by S-adenosylmethionine synthetase: metK (ACFEMC_09185).

[Other genes on the map]
  folK (ACFEMC_18700): 2-amino-4-hydroxy-6-hydroxymethyldihydropteridine diphosphokinase [K00950; EC 2.7.6.3]
